ccme_p (ZOROLOLO/Chroococcidiopsis_GEM): toxoflavin biosynthesis
Organism: an organism or community that the file does not name
4 reactions and 2 genes.

1. GTP 7,8-8,9-dihydrolase (diphosphate-forming), EC 3.5.4.25
   3 H2O + GTP -> PPi + 3 H+ + Formate + 2,5-Diamino-6-(5'-phosphoribosylamino)-4-pyrimidineone  (cytosol)
   Genes: NZ_CP083761_1_2331

2. 2,5-Diamino-6-hydroxy-4-(5-phosphoribosylamino)-pyrimidine 2-aminohydrolase, EC 3.5.4.26
   H2O + H+ + 2,5-Diamino-6-(5'-phosphoribosylamino)-4-pyrimidineone -> NH3 + 5-Amino-6--5-phosphoribosylaminouracil  (cytosol)
   Genes: NZ_CP083761_1_4345

3. 5-amino-6-(5-phosphoribitylamino)uracil:NADP+ 1'-oxidoreductase, EC 1.1.1.193
   NADP + 5-Amino-6--5-phosphoribitylaminouracil <-> H+ + NADPH + 5-Amino-6--5-phosphoribosylaminouracil  (cytosol)
   Genes: NZ_CP083761_1_4345

4. 2,5-diamino-6-ribitylamino-4(3H)-pyrimidinone 5'-phosphate deaminase, EC 3.5.4.26
   H2O + H+ + 2,5-diamino-6-ribitylamino-4(3H)-pyrimidinone 5'-phosphate -> NH3 + 5-Amino-6--5-phosphoribitylaminouracil  (cytosol)
   Genes: NZ_CP083761_1_4345

Genes: NZ_CP083761_1_2331, NZ_CP083761_1_4345